Tryptophan metabolism in Homo sapiens
Subsystem of Model Exported from COBRA Toolbox (h-escoffier/MetabolicMediaLibrary), a genome-scale metabolic model of Homo sapiens. It holds 77 reactions and 77 genes.

1. Acetyl Coenzyme A C-Acetyltransferase, Mitochondrial, EC 2.3.1.9
   2 Acetyl Coenzyme A -> CoA + Acetoacetyl Coenzyme A  (mitochondrion)
   Genes: (HADHA and HADHB) or ACAT1

2. 3-Hydroxyacyl Coenzyme A Dehydrogenase (Acetoacetyl Coenzyme A), Mitochondrial, EC 1.1.1.35
   H+ + NADH + Acetoacetyl Coenzyme A <-> NAD+ + (S)-3-Hydroxybutanoyl Coenzyme A  (mitochondrion)
   Genes: HSD17B10 or HADH or (HADHA and HADHB)
   Evidence: PMID 17143551, 17143552
   Note: Same as EC 1.1.1.157 SAB mito. some physiological

3. 3-Hydroxyacyl Coenzyme A Dehydratase (3-Hydroxybutanoyl Coenzyme A), Mitochondrial, EC 4.2.1.17
   (S)-3-Hydroxybutanoyl Coenzyme A <-> H2O + Crotonoyl Coenzyme A  (mitochondrion)
   Genes: AUH or (HADHA and HADHB) or ECHS1
   Evidence: PMID 7558027

4. Glutaryl Coenzyme A: (Acceptor) 2, 3-Oxidoreductase (Decarboxylating), EC 1.3.99.7
   H+ + Glutaryl Coenzyme A + Ubiquinone-10 <-> CO2 + Crotonoyl Coenzyme A + Ubiquinol-10  (mitochondrion)
   Genes: GCDH
   Evidence: PMID 3081514

5. Aldehyde Dehydrogenase (Indole-3-Acetaldehyde, NAD), Mitochondrial, EC 1.2.1.3
   H2O + NAD+ + Indol-3-Ylacetaldehyde -> 2 H+ + NADH + Indole-3-Acetate  (mitochondrion)
   Genes: ALDH1B1 or ALDH4A1 or ALDH2 or ALDH4A1
   Evidence: PMID 18983992, 18983993, 6377948
   Note: NCD. Presence of cytoplasmic and mitochondrial isozymes of human aldehyde dehydrogenase (E.C. 1.2.1.3). Genetic ref. 8621661 for Delta-1-pyrroline-5-carboxylate dehydrogenase

6. Glutaryl Coenzyme A Dehydrogenase, Mitochondrial, EC 1.3.99.7
   H+ + Glutaryl Coenzyme A + FAD -> CO2 + Crotonoyl Coenzyme A + FADH2  (mitochondrion)
   Genes: GCDH or GCDH
   Note: SAB use of FAD is not certain

7. 3-Hydroxyacyl Coenzyme A Dehydrogenase (Acetoacetyl Coenzyme A), Peroxisomal, EC 1.1.1.35
   H+ + NADH + Acetoacetyl Coenzyme A <-> NAD+ + (S)-3-Hydroxybutanoyl Coenzyme A  (peroxisome)
   Genes: EHHADH or HSD17B4
   Evidence: PMID 10319576, 11111079
   Note: Same as EC 1.1.1.157 SAB x

8. 3-Hydroxyacyl Coenzyme A Dehydratase (3-Hydroxybutanoyl Coenzyme A) (Perioxisome), EC 4.2.1.17
   (S)-3-Hydroxybutanoyl Coenzyme A <-> H2O + Crotonoyl Coenzyme A  (peroxisome)
   Genes: ECH1 or EHHADH
   Evidence: PMID 7558027

9. Kynurenine-Oxoglutarate Transaminase, EC 2.6.1.7
   2-Oxoglutarate + L-Kynurenine <-> H2O + L-Glutamate + Kynurenic Acid  (mitochondrion)
   Genes: AADAT or KYAT3
   Evidence: PMID 10756023
   Note: IT - fixed proton

10. Kynurenine-Oxoglutarate Transaminase, EC 2.6.1.7
   2-Oxoglutarate + 3-Hydroxy-L-Kynurenine <-> H2O + L-Glutamate + Xanthurenic Acid  (mitochondrion)
   Genes: AADAT
   Evidence: PMID 10559215, 8908429
   Note: IT - fixed proton

11. Alcohol Dehydrogenase, EC 1.1.1.1
   NADP+ + 5-Hydroxytryptophol <-> H+ + NADPH + (5-Hydroxyindol-3-Yl)Acetaldehyde  (cytoplasm)
   Evidence: PMID 10336614

12. 5-Hydroxyindoleacetaldehyde:Oxygen Oxidoreductase, EC 1.2.3.1
   H2O + Oxygen + (5-Hydroxyindol-3-Yl)Acetaldehyde -> Hydrogen Peroxide + H+ + 5-Hydroxyindoleacetate  (cytoplasm)
   Genes: AOX1
   Evidence: PMID 11306106
   Note: SAB questionable--balanced, but h2o2 production is based on an obscure comment in entrez

13. S-Adenosyl-L-Methionine:N-Acetylserotonin O-Methyltransferase, EC 2.1.1.4
   S-Adenosyl-L-Methionine + 5-Hydroxyindoleacetate -> H+ + S-Adenosyl-L-Homocysteine + 5-Methoxyindoleacetate  (cytoplasm)
   Genes: ASMT
   Evidence: PMID 7989373, 8397829, 8574683
   Note: SAB. Genetic and Biochemical

14. S-Adenosyl-L-Methionine:Amine N-Methyltransferase, EC 2.1.1.49
   S-Adenosyl-L-Methionine + N-Methylserotonin <-> 2 H+ + S-Adenosyl-L-Homocysteine + Bufotenine  (cytoplasm)
   Genes: INMT

15. 5-Hydroxyindoleacetaldehyde:NAD+ Oxidoreductase, EC 1.2.1.3
   H2O + NAD+ + (5-Hydroxyindol-3-Yl)Acetaldehyde <-> 2 H+ + NADH + 5-Hydroxyindoleacetate  (cytoplasm)
   Genes: ALDH3A2 or ALDH2 or ALDH1B1 or ALDH9A1 or ALDH7A1
   Evidence: PMID 8155713, 8605195

16. Alcohol Dehydrogenase, EC 1.1.1.1
   NADP+ + 5-Hydroxytryptophol <-> H+ + NADPH + (5-Hydroxyindol-3-Yl)Acetaldehyde  (mitochondrion)
   Genes: ADHFE1
   Evidence: PMID 10336614

17. 5-Hydroxyindoleacetaldehyde:NAD+ Oxidoreductase, Mitochondrial, EC 1.2.1.3
   H2O + NAD+ + (5-Hydroxyindol-3-Yl)Acetaldehyde -> 2 H+ + NADH + 5-Hydroxyindoleacetate  (mitochondrion)
   Genes: ALDH4A1 or ALDH1B1 or ALDH4A1 or ALDH2
   Evidence: PMID 11306106

18. Glutathione Transferase, EC 2.5.1.18
   Reduced Glutathione + 3-Hydroxykynurenine-O-Beta-D-Glucoside <-> H2O + Glutathionyl-3-Hydroxykynurenine Glucoside  (mitochondrion)
   Genes: GSTZ1 or MGST1 or GSTK1
   Evidence: PMID 10409626

19. RE2477
   S-Adenosyl-L-Methionine + Beta-Carboline -> H+ + S-Adenosyl-L-Homocysteine + Harman  (cytoplasm)
   Evidence: PMID 1528988

20. Catechol O-Methyltransferase, EC 2.1.1.6
   S-Adenosyl-L-Methionine + 5-Hydroxytryptophol -> H+ + S-Adenosyl-L-Homocysteine + 5-Methoxytryptophol  (cytoplasm)
   Evidence: PMID 11821057, 7743212

21. Acetyl Coenzyme A C-Acetyltransferase, EC 2.3.1.9
   2 Acetyl Coenzyme A <-> CoA + Acetoacetyl Coenzyme A  (cytoplasm)
   Genes: KRT17
   Note: JLR- reversible form of ACACT1

22. HMR_4549, EC 2.8.2.-
   H+ + 6-Hydroxymelatonin-Sulfate <-> Sulfite + 6-Hydroxymelatonin  (cytoplasm)
   Genes: NDST1 or UST or CHST10 or CHST8 or SULT4A1 or CHST5 or HS6ST1 or NDST4 or CHST4 or CHST7 or HS2ST1 or CHST9 or GAL3ST2 or NDST3 or NDST2 or HS6ST2 or SULT1B1 or CHST2 or GAL3ST3 or CHST6 or HS6ST3 or GAL3ST4 or SULT1C4 or SULT1C2 or SULT1A3

23. RE2426, EC 3.4.21.59
   H2O + Melatonin <-> 2 H+ + 6-Hydroxymelatonin  (cytoplasm)
   Evidence: PMID 12044950

24. HMR_6709, EC 2.7.1.22
   2 H2O + Beta-Carboline <-> L-Tryptophan  (cytoplasm)

25. L-Tryptophan Decarboxy-Lyase, EC 4.1.1.28
   H+ + L-Tryptophan -> CO2 + Tryptamine  (cytoplasm)
   Genes: DDC
   Evidence: PMID 9924972

26. Tryptamine:Oxygen Oxidoreductase (Deaminating) (Flavin-Containing), EC 1.4.3.4
   H2O + Oxygen + Tryptamine -> Hydrogen Peroxide + Ammonium + Indol-3-Ylacetaldehyde  (cytoplasm)
   Genes: MAOB or AOC1 or MAOA or AOC2 or AOC2
   Evidence: PMID 15035803, 8920635, 9653080, 9924972

27. Aldehyde Dehydrogenase (Indole-3-Acetaldehyde, NAD), EC 1.2.1.3
   H2O + NAD+ + Indol-3-Ylacetaldehyde -> 2 H+ + NADH + Indole-3-Acetate  (cytoplasm)
   Genes: ALDH1A1 or ALDH1A2 or ALDH7A1 or ALDH1A2 or ALDH9A1 or ALDH3A2 or ALDH1A2
   Evidence: PMID 18983992, 18983993, 9884322
   Note: NCD. The formation rate of IAA from IAL was used to measure ALDH activity (9884322). Another ref. 2437936 for human blood aldehyde dehydrogenase

28. Catechol O-Methyltransferase, EC 2.1.1.6
   S-Adenosyl-L-Methionine + Indole-3-Acetate -> S-Adenosyl-L-Homocysteine + Methyl Indole-3-Acetate  (cytoplasm)
   Evidence: PMID 8527006

29. RE2128, EC 3.3.2.9
   Formaldehyde + Tryptamine <-> H2O + 1,2,3,4-Tetrahydro-Beta-Carboline  (cytoplasm)
   Evidence: PMID 8891913

30. S-Adenosyl-L-Methionine:Amine N-Methyltransferase, EC 2.1.1.49
   S-Adenosyl-L-Methionine + Tryptamine -> H+ + S-Adenosyl-L-Homocysteine + N-Methyltryptamine  (cytoplasm)
   Genes: INMT

31. L-Tryptophan, Tetrahydrobiopterin:Oxygen Oxidoreductase (5-Hydroxylating), EC 1.14.16.4
   Oxygen + 5,6,7,8-Tetrahydrobiopterin + L-Tryptophan -> 5-Hydroxy-L-Tryptophan + 4A-Hydroxytetrahydrobiopterin  (cytoplasm)
   Genes: TPH1 or TPH2
   Evidence: PMID 10727395, 12379098
   Note: SAB unlumped version of TRPHYDRO1

32. 5-Hydroxy-L-Tryptophan Decarboxy-Lyase, EC 4.1.1.28
   H+ + 5-Hydroxy-L-Tryptophan -> CO2 + Serotonin  (cytoplasm)
   Genes: DDC
   Evidence: PMID 1540578

33. 5-Hydroxytryptamine:Oxygen Oxidoreductase (Deaminating) (Flavin-Containing), EC 1.4.3.4
   H2O + Oxygen + Serotonin -> Hydrogen Peroxide + Ammonium + (5-Hydroxyindol-3-Yl)Acetaldehyde  (cytoplasm)
   Genes: MAOA or MAOB
   Evidence: PMID 11134050, 15035803, 8920635, 9653080

34. 5-Hydroxytryptamine:Oxygen 2, 3-Dioxygenase (Indole-Decyclizing), EC 1.13.11.42
   Oxygen + Serotonin -> Formyl-5-Hydroxykynurenamine  (cytoplasm)
   Genes: IDO1
   Evidence: PMID 1061163

35. Acetyl Coenzyme A:Aralkylamine N-Acetyltransferase, EC 2.3.1.87
   Serotonin + Acetyl Coenzyme A -> H+ + CoA + N-Acetylserotonin  (cytoplasm)
   Genes: AANAT
   Evidence: PMID 8661026

36. S-Adenosyl-L-Homocysteine:N-Acetylserotonin O-Methyltransferase, EC 2.1.1.4
   S-Adenosyl-L-Methionine + N-Acetylserotonin -> H+ + S-Adenosyl-L-Homocysteine + Melatonin  (cytoplasm)
   Genes: ASMT
   Evidence: PMID 8397829

37. Melatonin:Oxygen 2, 3-Dioxygenase (Indole-Decyclizing), EC 1.13.11.42
   Oxygen + Melatonin -> Formyl-N-Acetyl-5-Methoxykynurenamine  (cytoplasm)
   Genes: IDO1
   Evidence: PMID 4814344

38. RE2440, EC 2.5.1.18
   Hydrogen Peroxide + 2 Formyl-N-Acetyl-5-Methoxykynurenamine <-> H+ + CO2 + Formate + 2 N-Acetyl-5-Methoxykynuramine  (cytoplasm)
   Evidence: PMID 12044950

39. N-Formylanthranilate Amidohydrolase, EC 3.5.1.9
   H2O + N-Formylanthranilate <-> H+ + Formate + Anthranilate  (cytoplasm)
   Genes: AFMID
   Evidence: PMID 4140137, 4190298

40. Melatonin:NADP Oxidoreductase, EC 1.14.14.1
   Oxygen + H+ + NADPH + Melatonin -> H2O + NADP+ + 6-Hydroxymelatonin  (cytoplasm)
   Genes: CYP2C19 or CYP1A1 or CYP1B1 or CYP1A2
   Evidence: PMID 15616152
   Note: SAB made up name

41. RE2439, EC 2.5.1.18
   4 H+ + 3 Melatonin + 4 Superoxide -> 2 H2O + 3 Formyl-N-Acetyl-5-Methoxykynurenamine  (cytoplasm)
   Evidence: PMID 12044950

42. RE2601C, EC 3.4.15.1
   H2O + Melatonin <-> H+ + Melatonin Radical  (cytoplasm)
   Evidence: PMID 12044950

43. RE2746C
   Melatonin Radical -> H+ + Cyclic 3-Hydroxymelatonin  (cytoplasm)
   Evidence: PMID 12044950

44. S-Adenosyl-L-Methionine:Amine N-Methyltransferase (Srtn), EC 2.1.1.49
   S-Adenosyl-L-Methionine + Serotonin -> H+ + S-Adenosyl-L-Homocysteine + N-Methylserotonin  (cytoplasm)
   Genes: INMT
   Note: SAB seratonin methyltransferase

45. RE2129, EC 3.3.2.9
   Serotonin + Formaldehyde <-> H2O + 6-Hydroxy-1,2,3,4-Tetrahydro-Beta-Carboline  (cytoplasm)
   Evidence: PMID 8891913

46. 5-Hydroxy-L-Tryptophan:Oxygen 2, 3-Dioxygenase (Indole-Decyclizing), EC 1.13.11.52
   Oxygen + 5-Hydroxy-L-Tryptophan -> 5-Hydroxy-N-Formylkynurenine  (cytoplasm)
   Genes: IDO1

47. Arylformamidase, EC 3.5.1.9
   H2O + 5-Hydroxy-N-Formylkynurenine -> H+ + 5-Hydroxykynurenine + Formate  (cytoplasm)
   Genes: AFMID

48. 5-Hydroxykynurenamine Decarboxy-Lyase, EC 4.1.1.28
   H+ + 5-Hydroxykynurenine -> CO2 + 5-Hydroxykynurenamine  (cytoplasm)
   Genes: DDC

49. 5-Hydroxykynurenamine:Oxygen Oxidoreductase (Deaminating) (Flavin-Containing), EC 1.4.3.4
   Oxygen + 5-Hydroxykynurenamine -> Hydrogen Peroxide + Ammonium + 4,6-Dihydroxyquinoline  (cytoplasm)
   Genes: MAOA or MAOB
   Evidence: PMID 15035803, 8920635, 9653080

50. L-Tryptophan:Oxygen 2, 3-Oxidoreductase (Decyclizing), EC 1.13.11.11
   Oxygen + L-Tryptophan -> N-Formyl-L-Kynurenine  (cytoplasm)
   Genes: TDO2 or IDO2 or IDO1
   Evidence: PMID 8666386

51. N-Formyl-L-Kynurenine Amidohydrolase, EC 3.5.1.9
   H2O + N-Formyl-L-Kynurenine -> H+ + Formate + L-Kynurenine  (cytoplasm)
   Genes: AFMID

52. Kynureninase, EC 3.7.1.3
   H2O + L-Kynurenine -> H+ + L-Alanine + Anthranilate  (cytoplasm)
   Genes: KYNU
   Evidence: PMID 9180257

53. Kynurenine 3-Monooxygenase, EC 1.14.13.9
   Oxygen + H+ + NADPH + L-Kynurenine -> H2O + NADP+ + 3-Hydroxy-L-Kynurenine  (cytoplasm)
   Genes: KMO
   Evidence: PMID 9237672

54. 3-Hydroxy-L-Kynurenine:2-Oxoglutarate Aminotransferase, EC 2.6.1.7
   2-Oxoglutarate + 3-Hydroxy-L-Kynurenine -> L-Glutamate + 4-(2-Amino-3-Hydroxyphenyl)-2,4-Dioxobutanoate  (cytoplasm)
   Genes: AADAT or KYAT1 or AADAT
   Evidence: PMID 13357462

55. Spontaneous Reaction, EC 2.7.1.11
   H2O + Xanthurenic Acid <-> 4-(2-Amino-3-Hydroxyphenyl)-2,4-Dioxobutanoate  (cytoplasm)
   Evidence: PMID 18124509, 6027578

56. Kynurenine-Oxoglutarate Transaminase, EC 2.6.1.7
   2-Oxoglutarate + L-Kynurenine <-> H2O + L-Glutamate + Kynurenic Acid  (cytoplasm)
   Genes: KYAT1
   Evidence: PMID 10756023
   Note: IT - removed H[c] on right hand side

57. Kynurenine-Oxoglutarate Transaminase, EC 2.6.1.7
   2-Oxoglutarate + 3-Hydroxy-L-Kynurenine <-> H2O + L-Glutamate + Xanthurenic Acid  (cytoplasm)
   Genes: KYAT1
   Evidence: PMID 10559215, 8908429
   Note: IT - removed H[c] on right hand side even though no charged formula for Kegg compound but same as reaction RE1233C

58. RE2594, EC 2.5.1.18
   Xanthurenic Acid <-> H+ + Oxoxanthurenate  (cytoplasm)
   Evidence: PMID 8908429, 8986443

59. RE2596
   2-Oxoglutarate + 3-Hydroxykynurenine-O-Beta-D-Glucoside <-> H2O + L-Glutamate + Xanthurenate-8-O-Beta-D-Glucoside  (cytoplasm)
   Evidence: PMID 10409626

60. 3-Hydroxykynurenamine Decarboxy-Lyase, EC 4.1.1.-
   H+ + 3-Hydroxy-L-Kynurenine -> CO2 + 3-Hydroxykynurenamine  (cytoplasm)
   Genes: DDC
   Note: SAB made up name

61. 3-Hydroxykynurenamine:Oxygen Oxidoreductase (Deaminating) (Flavin-Containing), EC 1.4.3.4
   Oxygen + 3-Hydroxykynurenamine -> Hydrogen Peroxide + Ammonium + Quinoline-4,8-Diol  (cytoplasm)
   Genes: MAOA or MAOB
   Evidence: PMID 15035803, 8920635, 9653080

62. 3-Hydroxy-L-Kynurenine Hydrolase, EC 3.7.1.3
   H2O + 3-Hydroxy-L-Kynurenine -> 3-Hydroxyanthranilate + L-Alanine  (cytoplasm)
   Genes: KYNU
   Evidence: PMID 9180257

63. 3-Hydroxyanthranilate 3, 4-Dioxygenase, EC 1.13.11.6
   Oxygen + 3-Hydroxyanthranilate -> H+ + Cis,Cis-2-Amino-3-(3-Oxoprop-1-Enyl)But-2-Enedioate  (cytoplasm)
   Genes: HAAO
   Evidence: PMID 7514594

64. Picolinic Acid Decarboxylase, EC 4.1.1.45
   H+ + Cis,Cis-2-Amino-3-(3-Oxoprop-1-Enyl)But-2-Enedioate -> CO2 + 2-Aminomuconate 6-Semialdehyde  (cytoplasm)
   Genes: ACMSD
   Evidence: PMID 12140278

65. 2-Aminomuconate Semialdehyde:NAD+ 6-Oxidoreductase, EC 1.2.1.32
   H2O + NAD+ + 2-Aminomuconate 6-Semialdehyde <-> 2 H+ + NADH + 2-Aminomuconate  (cytoplasm)

66. 2-Aminomuconate Reductase, EC 1.5.1.-
   H2O + H+ + NADPH + 2-Aminomuconate -> Ammonium + NADP+ + 2-Oxoadipate  (cytoplasm)
   Note: not sure about name NCD

67. 2-Oxoadipate Shuttle (Cytosol/Mitochondria)
   2-Oxoglutarate [mitochondrion] + 2-Oxoadipate [cytoplasm] <-> 2-Oxoglutarate [cytoplasm] + 2-Oxoadipate [mitochondrion]
   Genes: SLC25A21
   Evidence: PMID 11083877
   Note: SAB PMID 11083877

68. L-Kynurenine:2-Oxoglutarate Aminotransferase, EC 2.6.1.7
   2-Oxoglutarate + L-Kynurenine -> L-Glutamate + 4-(2-Aminophenyl)-2,4-Dioxobutanoate  (cytoplasm)
   Genes: AADAT or KYAT1 or AADAT
   Evidence: PMID 15016471

69. 4- (2-Aminophenyl)-2, 4-Dioxobutanoate Dehydratase, EC 2.6.1.64
   4-(2-Aminophenyl)-2,4-Dioxobutanoate -> H2O + Kynurenic Acid  (cytoplasm)
   Evidence: PMID 15016471, 16008534
   Note: SAB name is a guess

70. RE0549
   2-Aminomuconate 6-Semialdehyde <-> H2O + H+ + Picolinic Acid  (cytoplasm)
   Evidence: PMID 9291104

71. Quinolinate Synthase (Eukaryotic)
   Cis,Cis-2-Amino-3-(3-Oxoprop-1-Enyl)But-2-Enedioate -> H2O + H+ + Quinolinic Acid  (cytoplasm)
   Evidence: PMID 12140278
   Note: SAB mechanism is unclear non-enzymatic

72. Catalase, EC 1.11.1.6
   4 Oxygen + 2 3-Hydroxyanthranilate -> 2 Hydrogen Peroxide + 4 H+ + 2 Superoxide + Cinnavalininate  (cytoplasm)
   Genes: CAT

73. HMR_6720, EC 3.1.3.2
   2 H+ + L-Kynurenine + Uridine-5'-Diphosphate-Glucuronate -> Uridine Diphosphate + 3-Hydroxykynurenine-O-Beta-D-Glucoside  (cytoplasm)

74. RE2442, EC 2.5.1.18
   H+ + NADH + 3-Hydroxykynurenine-O-Beta-D-Glucoside <-> Ammonium + NAD+ + 4-(2-Amino-3-Hydroxyphenyl)-4-Oxobutanoic Acid O-Glucoside  (cytoplasm)
   Evidence: PMID 10409626

75. Glutathione Transferase, EC 2.5.1.18
   Reduced Glutathione + 3-Hydroxykynurenine-O-Beta-D-Glucoside <-> H2O + Glutathionyl-3-Hydroxykynurenine Glucoside  (cytoplasm)
   Evidence: PMID 10409626

76. L-Formylkynurenine Hydrolase, EC 3.7.1.3
   H2O + N-Formyl-L-Kynurenine -> H+ + L-Alanine + N-Formylanthranilate  (cytoplasm)
   Genes: KYNU
   Note: SAB changed to L form

77. RE2476
   D-Mannose + L-Tryptophan <-> H2O + 1-(1,2,3,4,5-Pentahydroxypent-1-Yl)-1,2,3,4-Tetrahydro-Beta-Carboline-3-Carboxylate  (cytoplasm)
   Evidence: PMID 10493906

Genes: SLC25A21, HAAO, AADAT, KYAT1, DDC, MAOA, MAOB, AOX1, ALDH4A1, ALDH1B1, ALDH2, IDO1, HADHA, HADHB, ACAT1, ASMT, ALDH1A1, ALDH1A2, ALDH7A1, ALDH9A1, ALDH3A2, AUH, ECHS1, ECH1, EHHADH, AFMID, GCDH, HSD17B10, HADH, HSD17B4, KYNU, KMO, CYP2C19, CYP1A1, CYP1B1, CYP1A2, ACMSD, AANAT, INMT, TPH1, TPH2, TDO2, IDO2, AOC1, AOC2, KYAT3, ADHFE1, GSTZ1, MGST1, GSTK1, KRT17, CAT, NDST1, UST, CHST10, CHST8, SULT4A1, CHST5, HS6ST1, NDST4, CHST4, CHST7, HS2ST1, CHST9, GAL3ST2, NDST3, NDST2, HS6ST2, SULT1B1, CHST2, GAL3ST3, CHST6, HS6ST3, GAL3ST4, SULT1C4, SULT1C2, SULT1A3